Histidine metabolism in Saccharomyces cerevisiae S288C
Subsystem of The Consensus Genome-Scale Metabolic Model of Yeast (hongzhonglu/digital_cell_course), a genome-scale metabolic model of Saccharomyces cerevisiae S288C. It holds 11 reactions and 8 genes.

1. ATP phosphoribosyltransferase, EC 2.4.2.17
   ATP + PRPP => 5-phosphoribosyl-ATP + diphosphate  (cytoplasm)
   Genes: HIS1

2. phosphoribosyl-ATP pyrophosphatase, EC 1.1.1.23, 3.5.4.19, 3.6.1.31
   5-phosphoribosyl-ATP + H2O => 1-(5-phosphoribosyl)-5'-AMP + diphosphate + H+  (cytoplasm)
   Genes: HIS4

3. phosphoribosyl-AMP cyclohydrolase, EC 1.1.1.23, 3.5.4.19, 3.6.1.31
   1-(5-phosphoribosyl)-5'-AMP + H2O => 1-(5-phospho-D-ribosyl)-5-[(5-phospho-D-ribosylamino)methylideneamino]imidazole-4-carboxamide  (cytoplasm)
   Genes: HIS4
   Evidence: PMID 7049842

4. 1-(5-phosphoribosyl)-5-[(5-phosphoribosylamino)methylideneamino)imidazole-4-carboxamide isomerase, EC 5.3.1.16
   1-(5-phospho-D-ribosyl)-5-[(5-phospho-D-ribosylamino)methylideneamino]imidazole-4-carboxamide => 5-[(5-phospho-1-deoxy-D-ribulos-1-ylamino)methylideneamino]-1-(5-phospho-D-ribosyl)imidazole-4-carboxamide  (cytoplasm)
   Genes: HIS6

5. Imidazole-glycerol-3-phosphate synthase, EC 2.4.2.-, 4.1.3.-
   5-[(5-phospho-1-deoxy-D-ribulos-1-ylamino)methylideneamino]-1-(5-phospho-D-ribosyl)imidazole-4-carboxamide + L-glutamine => AICAR + D-erythro-1-(imidazol-4-yl)glycerol 3-phosphate + H+ + L-glutamate  (cytoplasm)
   Genes: HIS7

6. imidazoleglycerol-phosphate dehydratase, EC 4.2.1.19
   D-erythro-1-(imidazol-4-yl)glycerol 3-phosphate => 3-(imidazol-4-yl)-2-oxopropyl dihydrogen phosphate + H2O  (cytoplasm)
   Genes: HIS3

7. histidinol-phosphate transaminase, EC 2.6.1.9
   3-(imidazol-4-yl)-2-oxopropyl dihydrogen phosphate + L-glutamate => 2-oxoglutarate + L-histidinol phosphate  (cytoplasm)
   Genes: HIS5

8. histidinol-phosphatase, EC 3.1.3.15
   H2O + L-histidinol phosphate => L-histidinol + phosphate  (cytoplasm)
   Genes: HIS2

9. histidinol dehydrogenase, EC 1.1.1.23, 3.5.4.19, 3.6.1.31
   H2O + L-histidinol + 2 NAD => 3 H+ + L-histidine + 2 NADH  (cytoplasm)
   Genes: HIS4

10. hnRNP arginine N-methyltransferase, EC 2.1.1.-
   L-histidine + S-adenosyl-L-methionine => H+ + N(pros)-methyl-L-histidine + S-adenosyl-L-homocysteine  (cytoplasm)
   Genes: HMT1
   Evidence: PMID 8647869
   Note: MetaNetX ID curated (PR #220)

11. raffinose invertase
   H2O + raffinose => D-fructose + melibiose  (extracellular)
   Evidence: PMID 4967422
   Note: model.S(612,2007) curated (PR #222)